Cardiolipin Biosynthesis CL(10:0/i-12:0/a-13:0/i-24:0) (SMP0180368, PW182060)

Organism: Homo sapiens
Category: Metabolic

Reactions among these elements:
1. Dihydroxyacetone phosphate + NADH => Glycerol 3-phosphate + NAD; catalyst: Glycerol-3-phosphate dehydrogenase [NAD(+)], cytoplasmic (GPD1)
2. Decanoyl-CoA + Glycerol 3-phosphate => Coenzyme A + LysoPA(10:0/0:0); catalyst: Glycerol-3-phosphate acyltransferase (GPAM), glycerol-3-phosphate acyltransferase
3. LysoPA(10:0/0:0) + Isododecanoyl-CoA => Coenzyme A + PA(10:0/i-12:0); catalyst: 1-Acyl-sn-glycerol-3-phosphate acyltransferase epsilon

Proteins:
Glycerol-3-phosphate dehydrogenase [NAD(+)], cytoplasmic (GPD1, P21695); 1-Acyl-sn-glycerol-3-phosphate acyltransferase epsilon (AGPAT5, Q9NUQ2); Phosphatidate cytidylyltransferase 2 (CDS2, O95674); CDP-diacylglycerol--glycerol-3-phosphate 3-phosphatidyltransferase, mitochondrial (PGS1, Q32NB8); Phosphatidylglycerophosphatase and protein-tyrosine phosphatase 1 (PTPMT1, Q8WUK0); Cardiolipin synthase (CRLS1, Q9UJA2); Glycerol-3-phosphate acyltransferase

Genes in the diagram:
GPAM

Metabolites:
CDP-DG(a-13:0/i-24:0); Coenzyme A; Cytidine monophosphate; Cytidine triphosphate; Decanoyl-CoA; Dihydroxyacetone phosphate; Glycerol 3-phosphate; Hydrogen Ion; Isododecanoyl-CoA; LysoPA(10:0/0:0); NAD; NADH; PA(10:0/i-12:0); PG(16:0/16:0); Phosphate; Pyrophosphate; Water

Summary:
Cardiolipin (CL) is an important component of the inner mitochondrial membrane where it constitutes about 20% of the total lipid composition. It is essential for the optimal function of numerous enzymes that are involved in mitochondrial energy metabolism (Wikipedia). Cardiolipin biosynthesis occurs mainly in the mitochondria, but there also exists an alternative synthesis route for CDP-diacylglycerol that takes place in the endoplasmic reticulum. This second route may supplement this pathway. All membrane-localized enzymes are coloured dark green in the image. First, dihydroxyacetone phosphate (or glycerone phosphate) from glycolysis is used by the cytosolic enzyme glycerol-3-phosphate dehydrogenase [NAD(+)] to synthesize sn-glycerol 3-phosphate. Second, the mitochondrial outer membrane enzyme glycerol-3-phosphate acyltransferase esterifies an acyl-group to the sn-1 position of sn-glycerol 3-phosphate to form 1-acyl-sn-glycerol 3-phosphate (lysophosphatidic acid or LPA). Third, the enzyme 1-acyl-sn-glycerol-3-phosphate acyltransferase converts LPA into phosphatidic acid (PA or 1,2-diacyl-sn-glycerol 3-phosphate) by esterifying an acyl-group to the sn-2 position of the glycerol backbone. PA is then transferred to the inner mitochondrial membrane to continue cardiolipin synthesis. Fourth, magnesium-dependent phosphatidate cytidylyltransferase catalyzes the conversion of PA into CDP-diacylglycerol. Fifth, CDP-diacylglycerol--glycerol-3-phosphate 3-phosphatidyltransferase synthesizes phosphatidylglycerophosphate (PGP). Sixth, phosphatidylglycerophosphatase and protein-tyrosine phosphatase dephosphorylates PGP to form phosphatidylglycerol (PG). Last, cardiolipin synthase catalyzes the synthesis of cardiolipin by transferring a phosphatidyl group from a second CDP-diacylglycerol to PG. It requires a divalent metal cation cofactor.

References:
PMID 16678169, PMID 21173190, PMID 22409430, PMID 16460752, PMID 24549054, PMID 7772607, PMID 14702039, PMID 17974005